One subsystem of Lactobacillus sakei strain wikim 22 (Tjmoutinho/Lactobacillus), a genome-scale metabolic model of Latilactobacillus sakei: 18 reactions and 4 genes.
The model file names no subsystems; reactions are grouped by the subsystem or pathway that their identifiers have in BiGG, VMH, KEGG or MetaCyc, so a group may be only a fragment of its pathway.

- NADH + 2 H+ + (2E)-Dodecenoyl-[acp] → NAD + Dodecanoyl-ACP in the cytosol. Dodecanoyl-[acyl-carrier protein]:malonyl-CoA C-acyltransferase(decarboxylating, oxoacyl- and enoyl-reducing) (EC 1.3.1.9, 2.3.1.86), encoded by 1599_._17_._peg_._2069.
- Dodecanoyl-ACP + Malonyl-acyl-carrierprotein- → CO2 + 3-oxotetradecanoyl-acp + ACP in the cytosol. dodecanoyl-[acyl-carrier-protein]:malonyl-[acyl-carrier-protein] C-acyltransferase (decarboxylating) (EC 2.3.1.179, 2.3.1.180, 2.3.1.41), encoded by 1599_._17_._peg_._2075 and 1599_._17_._peg_._2079.
- CoA + H+ + hexadecanoyl-acp ⇌ Palmitoyl-CoA + ACP in the cytosol. [Acyl-carrier-protein] acetyltransferase, encoded by 1599_._17_._peg_._2077.
- H+ + Malonyl-CoA + ACP ⇌ CoA + Malonyl-acyl-carrierprotein- in the cytosol. Malonyl-CoA:[acyl-carrier-protein] S-malonyltransferase (EC 2.3.1.39, 2.3.1.85, 2.3.1.86), encoded by 1599_._17_._peg_._2077.
- Butyryl-ACP + Malonyl-acyl-carrierprotein- → CO2 + 3-Oxohexanoyl-[acp] + ACP in the cytosol. butyryl-[acyl-carrier protein]:malonyl-[acyl-carrier-protein] C-acyltransferase (decarboxylating) (EC 2.3.1.179, 2.3.1.180, 2.3.1.41), encoded by 1599_._17_._peg_._2075 and 1599_._17_._peg_._2079.
- Acetyl-CoA + ACP ⇌ CoA + Acetyl-ACP in the cytosol. acetyl-CoA:[acyl-carrier-protein] S-acetyltransferase (EC 2.3.1.179, 2.3.1.180, 2.3.1.38), encoded by 1599_._17_._peg_._2075 and 1599_._17_._peg_._2079.
- Malonyl-acyl-carrierprotein- + Acetyl-ACP → CO2 + Acetoacetyl-ACP + ACP in the cytosol. Acyl-[acyl-carrier-protein]:malonyl-[acyl-carrier-protein] C-acyltransferase (decarboxylating) (EC 2.3.1.179, 2.3.1.180, 2.3.1.41), encoded by 1599_._17_._peg_._2075 and 1599_._17_._peg_._2079.
- H+ + Hexanoyl-ACP + Malonyl-acyl-carrierprotein- → CO2 + 3-oxooctanoyl-acp + ACP in the cytosol. hexanoyl-[acyl-carrier protein]:malonyl-[acyl-carrier-protein] C-acyltransferase (decarboxylating) (EC 2.3.1.179, 2.3.1.180, 2.3.1.41), encoded by 1599_._17_._peg_._2075 and 1599_._17_._peg_._2079.
- Decanoyl-ACP + Malonyl-acyl-carrierprotein- → CO2 + 3-oxododecanoyl-acp + ACP in the cytosol. Decanoyl-[acyl-carrier protein]:malonyl-[acyl-carrier-protein] C-acyltransferase (decarboxylating) (EC 2.3.1.179, 2.3.1.180, 2.3.1.41), encoded by 1599_._17_._peg_._2075 and 1599_._17_._peg_._2079.
- Myristoyl-ACP + Malonyl-acyl-carrierprotein- → CO2 + 3-oxohexadecanoyl-acp + ACP in the cytosol. Tetradecanoyl-[acyl-carrier protein]:malonyl-[acyl-carrier-protein] C-acyltransferase (decarboxylating) (EC 2.3.1.179, 2.3.1.180, 2.3.1.41), encoded by 1599_._17_._peg_._2075 and 1599_._17_._peg_._2079.
- Octanoyl-ACP + Malonyl-acyl-carrierprotein- → CO2 + 3-oxodecanoyl-acp + ACP in the cytosol. Octanoyl-[acyl-carrier protein]:malonyl-[acyl-carrier-protein] C-acyltransferase (decarboxylating) (EC 2.3.1.179, 2.3.1.180, 2.3.1.41), encoded by 1599_._17_._peg_._2075 and 1599_._17_._peg_._2079.
- NADH + 2 H+ + (2E)-Decenoyl-[acp] → NAD + Decanoyl-ACP in the cytosol. Decanoyl-[acyl-carrier protein]:malonyl-CoA C-acyltransferase(decarboxylating, oxoacyl- and enoyl-reducing) (EC 1.3.1.9, 2.3.1.86), encoded by 1599_._17_._peg_._2069.
- NADH + 2 H+ + But-2-enoyl-[acyl-carrier protein] → NAD + Butyryl-ACP in the cytosol. Butyryl-[acyl-carrier protein]:malonyl-CoA C-acyltransferase(decarboxylating, oxoacyl- and enoyl-reducing) (EC 1.3.1.9, 2.3.1.86), encoded by 1599_._17_._peg_._2069.
- NADH + H+ + (2E)-Octadecenoyl-[acp] ⇌ NAD + Stearoyl-[acyl-carrier protein] in the cytosol. rxn07579 (EC 1.3.1.-, 1.3.1.9), encoded by 1599_._17_._peg_._2069.
- NADH + H+ + (2E)-Octenoyl-[acp] → NAD + Octanoyl-ACP in the cytosol. Octanoyl-[acyl-carrier protein]:malonyl-CoA C-acyltransferase(decarboxylating, oxoacyl- and enoyl-reducing) (EC 1.3.1.9, 2.3.1.86), encoded by 1599_._17_._peg_._2069.
- NADH + H+ + (2E)-Hexadecenoyl-[acp] → NAD + hexadecanoyl-acp in the cytosol. Hexadecanoyl-[acyl-carrier protein]:malonyl-CoA C-acyltransferase(decarboxylating, oxoacyl- and enoyl-reducing) (EC 1.3.1.9, 2.3.1.86), encoded by 1599_._17_._peg_._2069.
- NADH + 2 H+ + (2E)-Tetradecenoyl-[acp] → NAD + Myristoyl-ACP in the cytosol. Tetradecanoyl-[acyl-carrier protein]:malonyl-CoA C-acyltransferase(decarboxylating, oxoacyl- and enoyl-reducing) (EC 1.3.1.9, 2.3.1.86), encoded by 1599_._17_._peg_._2069.
- NADH + H+ + (2E)-Hexenoyl-[acp] → NAD + Hexanoyl-ACP in the cytosol. Hexanoyl-[acyl-carrier protein]:malonyl-CoA C-acyltransferase(decarboxylating, oxoacyl- and enoyl-reducing) (EC 1.3.1.9, 2.3.1.86), encoded by 1599_._17_._peg_._2069.

Subsystem: Fatty acid biosynthesis